Pathway: Homologous recombination - Brucella sp. BO3
KEGG pathway brub03440
Organism: Brucella sp. BO3 (Prokaryotes > Bacteria > Alphaproteobacteria > Brucella)
Derived from the reference map by orthology, which does not show that the pathway is active here.
Only part of this genome's gene assignments is listed here.
Class: Genetic Information Processing > Replication and repair

Homologous recombination (HR) is essential for the accurate repair of DNA double-strand breaks (DSBs), potentially lethal lesions. HR takes place in the late S-G2 phase of the cell cycle and involves the generation of a single-stranded region of DNA, followed by strand invasion, formation of a Holliday junction, DNA synthesis using the intact strand as a template, branch migration and resolution. It is investigated that RecA/Rad51 family proteins play a central role. The breast cancer susceptibility protein Brca2 and the RecQ helicase BLM (Bloom syndrome mutated) are tumor suppressors that maintain genome integrity, at least in part, through HR.

## Genes
* pnp (GRI33_10560): polyribonucleotide nucleotidyltransferase [K00962; EC 2.7.7.8]
* ruvC (GRI33_08420): crossover junction endodeoxyribonuclease RuvC [K01159; EC 3.1.21.10]
* GRI33_02175: replicative DNA helicase [K02314; EC 5.6.2.3]
* GRI33_07155: DNA primase [K02316; EC 2.7.7.101]
* polA (GRI33_00585): DNA polymerase I [K02335; EC 2.7.7.7]
* dnaE (GRI33_03745): DNA polymerase III subunit alpha [K02337; EC 2.7.7.7]
* ssb (GRI33_04435): single-strand DNA-binding protein [K03111]
* ruvB (GRI33_08410): holliday junction DNA helicase RuvB [K03551; EC 5.6.2.4]
* recA (GRI33_05510): recombination protein RecA [K03553]
* recO (GRI33_03085): DNA repair protein RecO (recombination protein O) [K03584]
* recF (GRI33_00015): DNA replication and repair protein RecF [K03629]
* recN (GRI33_06715): DNA repair protein RecN (Recombination protein N) [K03631]
* recG (GRI33_14140): ATP-dependent DNA helicase RecG [K03655; EC 5.6.2.4]
* recJ (GRI33_05820): single-stranded-DNA-specific exonuclease [K07462; EC 3.1.-.-]
* addA (GRI33_10250): ATP-dependent helicase/nuclease subunit A [K16898; EC 5.6.2.4, 3.1.-.-]
* addB (GRI33_10245): ATP-dependent helicase/nuclease subunit B [K16899; EC 5.6.2.4, 3.1.-.-]
